P1_B8 (Mvgnu/glyclact): Nucleotide Metabolism
Organism: an organism or community that the file does not name
41 reactions and 11 genes.
The model file names no subsystems; reactions are grouped by the subsystem or pathway that their identifiers have in BiGG, VMH, KEGG or MetaCyc, so a group may be only a fragment of its pathway.

1. Adenylate kinase (Inorganic triphosphate) (ADK2), EC 2.7.4.3
   AMP + Inorganic triphosphate <-> ADP + Diphosphate  (cytosol)
   Genes: MOOJMJEB_05790

2. DTTP cytidine 5'-phosphotransferase (CDDTPP)
   Cytidine + DTTP <-> CMP + DTDP + H+  (cytosol)
   Genes: MOOJMJEB_04780

3. NAD kinase dTTP (NADKd)
   DTTP + Nicotinamide adenine dinucleotide <-> DTDP + Nicotinamide adenine dinucleotide phosphate + H+  (cytosol)
   Genes: MOOJMJEB_01963

4. CMP deaminase (CMPDAi), EC 3.5.4.12
   CMP + H2O + H+ -> Ammonium + UMP  (cytosol)
   Genes: MOOJMJEB_02195

5. CTP synthase  NH3 (CTPS1), EC 6.3.4.2
   ATP + Ammonium + UTP -> ADP + CTP + 2 H+ + Phosphate  (cytosol)
   Genes: MOOJMJEB_04513

6. Cytidine kinase (ATP) (CYTDK1_1)
   ATP + Cytidine -> ADP + CMP + H+  (cytosol)
   Genes: MOOJMJEB_04780

7. Cytidine kinase (GTP) (CYTDK2_1)
   Cytidine + GTP -> CMP + GDP + H+  (cytosol)
   Genes: MOOJMJEB_04780

8. Cytidylate kinase (dCMP,dGTP) (CYTK11_1)
   Cytidine + DGTP <-> CMP + DGDP + H+  (cytosol)
   Genes: MOOJMJEB_04780

9. DATP cytidine 5'-phosphotransferase (DACTPP)
   Cytidine + DATP -> CMP + DADP + H+  (cytosol)
   Genes: MOOJMJEB_04780

10. Deoxyadenosine kinase (DADNK_1)
   ATP + Deoxyadenosine -> ADP + DAMP + H+  (cytosol)
   Genes: MOOJMJEB_06239

11. DATP uridine 5'-phosphotransferase (DAUPP)
   DATP + Uridine -> DADP + UMP + H+  (cytosol)
   Genes: MOOJMJEB_04780

12. DCTP cytidine 5'-phosphotransferase (DCPP)
   Cytidine + DCTP -> CMP + DCDP + H+  (cytosol)
   Genes: MOOJMJEB_04780

13. ATP deoxyguanosine 5'-phosphotransferase (DGNSK_1)
   ATP + Deoxyguanosine -> ADP + DGMP + H+  (cytosol)
   Genes: MOOJMJEB_06239

14. DGTP uridine 5'-phosphotransferase (DGUPP)
   DGTP + Uridine -> DGDP + UMP + H+  (cytosol)
   Genes: MOOJMJEB_04780

15. Deoxyribokinase (DRBK_1)
   ATP + Deoxyribose -> 2-Deoxy-D-ribose 5-phosphate + ADP + H+  (cytosol)
   Genes: MOOJMJEB_04829

16. DTTP uridine 5'-phosphotransferase (DTUPP)
   DTTP + Uridine -> DTDP + UMP + H+  (cytosol)
   Genes: MOOJMJEB_04780

17. DUTP cytidine 5'-phosphotransferase (DUCYTP)
   Cytidine + DUTP -> CMP + DUDP + H+  (cytosol)
   Genes: MOOJMJEB_04780

18. Deoxyuridine phosphorylase (DURIPP_1)
   Deoxyuridine + Phosphate <-> 2-Deoxy-D-ribose 1-phosphate + Uracil  (cytosol)
   Genes: MOOJMJEB_00822 or MOOJMJEB_03982

19. Purine-nucleoside phosphorylase (Deoxyadenosine) (PUNP2_1)
   Deoxyadenosine + Phosphate <-> 2-Deoxy-D-ribose 1-phosphate + Adenine  (cytosol)
   Genes: MOOJMJEB_00822

20. Purine-nucleoside phosphorylase (Deoxyguanosine) (PUNP4_1)
   Deoxyguanosine + Phosphate <-> 2-Deoxy-D-ribose 1-phosphate + Guanine  (cytosol)
   Genes: MOOJMJEB_00822

21. Purine-nucleoside phosphorylase (Deoxyinosine) (PUNP6_1)
   Deoxyinosine + Phosphate <-> 2-Deoxy-D-ribose 1-phosphate + Hypoxanthine  (cytosol)
   Genes: MOOJMJEB_00822

22. Purine-nucleoside phosphorylase (Inosine) (PUNP5_1)
   Inosine + Phosphate <-> Hypoxanthine + Alpha-D-Ribose 1-phosphate  (cytosol)
   Genes: MOOJMJEB_00822

23. Purine-nucleoside phosphorylase (Adenosine) (PUNP1_1)
   Adenosine + Phosphate <-> Adenine + Alpha-D-Ribose 1-phosphate  (cytosol)
   Genes: MOOJMJEB_00822

24. Purine-nucleoside phosphorylase (Xanthosine) (PUNP7_1)
   Phosphate + Xanthosine <-> Alpha-D-Ribose 1-phosphate + Xanthine  (cytosol)
   Genes: MOOJMJEB_00822

25. Pyrimidine-nucleoside phosphorylase (cytosine) (PYNP1_1)
   Cytidine + Phosphate <-> Cytosine + Alpha-D-Ribose 1-phosphate  (cytosol)
   Genes: MOOJMJEB_03982

26. DUTP uridine 5'-phosphotransferase (DUUPP)
   DUTP + Uridine -> DUDP + UMP + H+  (cytosol)
   Genes: MOOJMJEB_04780

27. 5-Methylcytosine aminohydrolase (MCSNAH), EC 3.5.4.1
   5-Methylcytosine + H2O + H+ -> Ammonium + Thymine  (cytosol)
   Genes: MOOJMJEB_06235

28. Nucleoside triphosphate pyrophosphorylase (ditp) (NTPP10_1)
   DITP(4-) + H2O -> DIMP C10H12N4O7P + Diphosphate + H+  (cytosol)
   Genes: MOOJMJEB_02064

29. Nucleoside triphosphate pyrophosphorylase (xtp) (NTPP11_1)
   H2O + XTP -> Diphosphate + Xanthosine 5'-phosphate + H+  (cytosol)
   Genes: MOOJMJEB_02064

30. Nucleoside triphosphate pyrophosphorylase (dgtp) (NTPP1_1)
   DGTP + H2O -> DGMP + Diphosphate + H+  (cytosol)
   Genes: MOOJMJEB_02064

31. Nucleoside triphosphate pyrophosphorylase (gtp) (NTPP2_1)
   GTP + H2O -> GMP + Diphosphate + H+  (cytosol)
   Genes: MOOJMJEB_02064

32. Nucleoside triphosphate pyrophosphorylase (utp) (NTPP8_1)
   H2O + UTP -> Diphosphate + UMP + H+  (cytosol)
   Genes: MOOJMJEB_02064

33. Nucleoside triphosphate pyrophosphorylase (itp) (NTPP9_1)
   H2O + ITP -> IMP + Diphosphate + H+  (cytosol)
   Genes: MOOJMJEB_02064

34. Purine-nucleoside phosphorylase (Guanosine) (PUNP3_1)
   Guanosine + Phosphate -> Guanine + Alpha-D-Ribose 1-phosphate  (cytosol)
   Genes: MOOJMJEB_00822

35. Pyrimidine-nucleoside phosphorylase (uracil) (PYNP2r_1)
   Phosphate + Uridine -> Alpha-D-Ribose 1-phosphate + Uracil  (cytosol)
   Genes: MOOJMJEB_03982

36. UTP cytidine 5'-phosphotransferase (UCPP)
   Cytidine + UTP -> CMP + UDP + H+  (cytosol)
   Genes: MOOJMJEB_04780

37. DCTP uridine 5'-phosphotransferase (UDCTPP)
   DCTP + Uridine -> DCDP + UMP + H+  (cytosol)
   Genes: MOOJMJEB_04780

38. UTP uridine 5'-phosphotransferase (UDUPP)
   Uridine + UTP -> UDP + UMP + H+  (cytosol)
   Genes: MOOJMJEB_04780

39. Uridine kinase (ATP:Uridine) (URIK1_1)
   ATP + Uridine -> ADP + UMP + H+  (cytosol)
   Genes: MOOJMJEB_04780

40. Uridine kinase (GTP:Uridine) (URIK2_1)
   GTP + Uridine -> GDP + UMP + H+  (cytosol)
   Genes: MOOJMJEB_04780

41. Uridine kinase (ITP:Uridine) (URIK3_1)
   ITP + Uridine -> IDP + UMP + H+  (cytosol)
   Genes: MOOJMJEB_04780

Genes: MOOJMJEB_05790, MOOJMJEB_04780, MOOJMJEB_02195, MOOJMJEB_04513, MOOJMJEB_06239, MOOJMJEB_04829, MOOJMJEB_00822, MOOJMJEB_03982, MOOJMJEB_06235, MOOJMJEB_01963, MOOJMJEB_02064